One subsystem of AGORA2 Haemophilus parainfluenzae HK262, a genome-scale metabolic model of Haemophilus parainfluenzae HK262, version 2.01: 7 reactions and 17 genes.
Reactions are grouped by the subsystem they have in other AGORA2 strains.

1. 2-Hydroxybutyrate:NAD+ Oxidoreductase, EC 1.1.1.27
   2-Hydroxybutyrate + Nicotinamide adenine dinucleotide <-> 2-Oxobutanoate + proton + Nicotinamide adenine dinucleotide - reduced  (cytoplasm)
   Genes: HMPREF1118_RS04160
   Rhea 36374; KEGG R01000; MetaNetX MNXR94796

2. 2-Oxobutanoate formate lyase, EC 2.3.1.54
   2-Oxobutanoate + Coenzyme A -> Formate + Propanoyl-CoA  (cytoplasm)
   Genes: HMPREF1118_RS06370 or HMPREF1118_RS05190
   MetaNetX MNXR3938

3. Phosphate acetyltransferase, EC 2.3.1.8
   hydrogenphosphate + Propanoyl-CoA -> Coenzyme A + Propanoyl phosphate  (cytoplasm)
   Genes: HMPREF1118_RS07575 or WP_005697525.1
   MetaNetX MNXR4501

4. Propionate kinase, EC 2.7.2.1
   ADP + Propanoyl phosphate <-> ATP + Propionate  (cytoplasm)
   Genes: HMPREF1118_RS07580 or WP_005697495.1
   MetaNetX MNXR4375

5. 3-Hydroxypropionate Dehydrogenase, EC 1.1.1.59
   3-hydroxypropionate + Nicotinamide adenine dinucleotide <-> proton + 3-oxopropanoate + Nicotinamide adenine dinucleotide - reduced  (cytoplasm)
   Genes: HMPREF1118_RS07730
   MetaNetX MNXR161

6. 3-Oxopropanoate:NADP+ oxidoreductase (decarboxylating, CoA-acetylating)
   Coenzyme A + 3-oxopropanoate + Nicotinamide adenine dinucleotide phosphate <-> proton + Malonyl-CoA + Nicotinamide adenine dinucleotide phosphate - reduced  (cytoplasm)
   Genes: HMPREF1118_RS01110 or WP_005699012.1 or WP_005697064.1 or HMPREF1118_RS09710
   MetaNetX MNXR8994

7. Acetoacetyl Coenzyme A:Acetate Coa-Transferase, EC 6.2.1.16
   Acetoacetate + ATP + Coenzyme A -> Acetoacetyl-CoA + AMP + Diphosphate  (cytoplasm)
   Genes: unknown gene and (WP_005697490.1 or HMPREF1118_RS03615 or HMPREF1118_RS07565 or HMPREF1118_RS02055 or WP_005698451.1)
   Rhea 16120; KEGG R01357; MetaNetX MNXR95136

Genes: HMPREF1118_RS04160, HMPREF1118_RS07730, WP_005697490.1, HMPREF1118_RS03615, HMPREF1118_RS07565, HMPREF1118_RS02055, WP_005698451.1, HMPREF1118_RS01110, WP_005699012.1, WP_005697064.1, HMPREF1118_RS09710, HMPREF1118_RS06370, HMPREF1118_RS05190, HMPREF1118_RS07580, WP_005697495.1, HMPREF1118_RS07575, WP_005697525.1

Subsystem: Propanoate metabolism